Pyruvate metabolism in Lactobacillus acetotolerans
Subsystem of Lactobacillus acetotolerans strain UBA4984 (Tjmoutinho/Lactobacillus), a genome-scale metabolic model of Lactobacillus acetotolerans. It holds 7 reactions and 6 genes.
The model file names no subsystems; reactions are grouped by the subsystem or pathway that their identifiers have in BiGG, VMH, KEGG or MetaCyc, so a group may be only a fragment of its pathway.

reaction | equation | compartment | EC | gene rule | PMID
rxn00146_c: (R)-Lactate:ferricytochrome-c 2-oxidoreductase | 2 Cytochrome c3+ + D-Lactate ⇌ Pyruvate + 2 H+ + 2 Cytochrome c2+ | cytosol | 1.1.2.4 | 1600_._12_._peg_._215 | -
rxn00152_c: Pyruvate:oxygen 2-oxidoreductase (phosphorylating) | O2 + Phosphate + Pyruvate + H+ → CO2 + H2O2 + Acetylphosphate | cytosol | 1.2.3.3 | 1600_._12_._peg_._886 | -
rxn00500_c: (R)-Lactate:NAD+ oxidoreductase | NAD + D-Lactate ⇌ NADH + Pyruvate + H+ | cytosol | 1.1.1.28 | 1600_._12_._peg_._215 or 1600_._12_._peg_._215 | -
rxn00145_c: (S)-Lactate:ferricytochrome-c 2-oxidoreductase | 2 Cytochrome c3+ + L-Lactate ⇌ Pyruvate + 2 H+ + 2 Cytochrome c2+ | cytosol | 1.1.2.3 | 1600_._12_._peg_._316 or 1600_._12_._peg_._949 | -
rxn00162_c: oxaloacetate carboxy-lyase (pyruvate-forming) | Oxaloacetate + H+ → CO2 + Pyruvate | cytosol | 1.1.1.38, 1.1.1.40, 4.1.1.112 | 1600_._12_._peg_._730 | -
rxn00542_c: (S)-lactate acetaldehyde-lyase (formate-forming) | L-Lactate ⇌ Formate + Acetaldehyde | cytosol | 4.1.2.36 | 1600_._12_._peg_._549 | -
rxn00150_c: 2-Oxopropanal:NADP+ oxidoreductase | H2O + NADP + 2-Oxopropanal → NADPH + Pyruvate + 2 H+ | cytosol | 1.2.1.49 | - | -